1,3-propanediol biosynthesis (engineered) in an organism or community that the file does not name
Subsystem of B22L (wtscott31/megasphaera-mjr8396c-gem), a genome-scale metabolic model of an organism or community that the file does not name. It holds 66 reactions and 6 genes.

1. ATP:D-fructose 6-phosphotransferase, EC 2.7.1.1, 2.7.1.2
   ATP + D-Fructose → H+ + ADP + D-fructose-6-phosphate  (cytosol)
   Genes: NZ_CP007443_1_1024
   KEGG R00760; MetaNetX MNXR106668

2. ATP:D-fructose-6-phosphate 1-phosphotransferase, EC 2.7.1.11
   ATP + D-fructose-6-phosphate → H+ + ADP + D-fructose-1,6-bisphosphate  (cytosol)
   KEGG R00756; MetaNetX MNXR106666

3. D-fructose-1,6-bisphosphate D-glyceraldehyde-3-phosphate-lyase (glycerone-phosphate-forming), EC 4.1.2.13
   D-fructose-1,6-bisphosphate ⇌ Glycerone-phosphate + Glyceraldehyde3-phosphate  (cytosol)
   Genes: NZ_CP007443_1_53
   KEGG R01068; MetaNetX MNXR99459

4. sn-Glycerol-3-phosphate:NAD+ 2-oxidoreductase, EC 1.1.1.94
   H+ + NADH + Glycerone-phosphate → NAD + Glycerol-3-phosphate  (cytosol)
   Genes: NZ_CP007443_1_194
   KEGG R00842; MetaNetX MNXR99876

5. sn-glycerol-3-phosphate phosphohydrolase, EC 3.1.3.21
   H2O + Glycerol-3-phosphate → Phosphate + Glycerol  (cytosol)
   Genes: NZ_CP007443_1_987
   KEGG R00841; MetaNetX MNXR99894

6. Sedoheptulose 1,7-bisphosphate D-glyceraldehyde-3-phosphate-lyase, EC 4.1.2.13
   Sedoheptulose 1,7-bisphosphate ⇌ D-Erythrose4-phosphate + Glycerone-phosphate  (cytosol)
   Genes: NZ_CP007443_1_53
   KEGG R01829; MetaNetX MNXR99461

7. D-Fructose 1-phosphate D-glyceraldehyde-3-phosphate-lyase, EC 4.1.2.13
   D-fructose-1-phosphate ⇌ Glycerone-phosphate + D-Glyceraldehyde  (cytosol)
   Genes: NZ_CP007443_1_53
   KEGG R02568; MetaNetX MNXR99460

8. beta-D-fructose-1,6-bisphosphate D-glyceraldehyde-3-phosphate-lyase (glycerone-phosphate-forming), EC 4.1.2.13
   1,6-di-O-phosphonato-beta-D-fructofuranose ⇌ Glycerone-phosphate + Glyceraldehyde3-phosphate  (cytosol)
   Genes: NZ_CP007443_1_53

9. CTP:D-fructose-6-phosphate 1-phosphotransferase, EC 2.7.1.11
   CTP + D-fructose-6-phosphate → H+ + CDP + D-fructose-1,6-bisphosphate  (cytosol)
   KEGG R00767; MetaNetX MNXR106674

10. UTP:D-fructose-6-phosphate 1-phosphotransferase, EC 2.7.1.11
   UTP + D-fructose-6-phosphate → H+ + UDP + D-fructose-1,6-bisphosphate  (cytosol)
   KEGG R00769; MetaNetX MNXR106676

11. ITP:D-fructose-6-phosphate 1-phosphotransferase, EC 2.7.1.11
   ITP + D-fructose-6-phosphate → H+ + IDP + D-fructose-1,6-bisphosphate  (cytosol)
   KEGG R00770; MetaNetX MNXR106677

12. D-glucose-6-phosphate aldose-ketose-isomerase, EC 5.3.1.9
   D-glucose-6-phosphate ⇌ D-fructose-6-phosphate  (cytosol)
   Genes: NZ_CP007443_1_242
   KEGG R00771; MetaNetX MNXR106678

13. beta-D-Glucose 6-phosphate ketol-isomerase, EC 5.3.1.9
   beta-D-Glucose 6-phosphate ⇌ D-fructose-6-phosphate  (cytosol)
   Genes: NZ_CP007443_1_242

14. ITP:D-fructose 6-phosphotransferase, EC 2.7.1.1, 2.7.1.2
   D-Fructose + ITP → H+ + IDP + D-fructose-6-phosphate  (cytosol)
   Genes: NZ_CP007443_1_1024
   KEGG R00876; MetaNetX MNXR106729

15. dATP:D-fructose 6-phosphotransferase, EC 2.7.1.1, 2.7.1.2
   D-Fructose + dATP → H+ + D-fructose-6-phosphate + dADP  (cytosol)
   Genes: NZ_CP007443_1_1024
   KEGG R01140; MetaNetX MNXR106836

16. ATP:D-mannose 6-phosphotransferase, EC 2.7.1.1, 2.7.1.2
   ATP + D-Mannose → H+ + ADP + D-mannose-6-phosphate  (cytosol)
   Genes: NZ_CP007443_1_1024
   KEGG R01326; MetaNetX MNXR95795

17. ITP:D-mannose 6-phosphotransferase, EC 2.7.1.1, 2.7.1.2
   ITP + D-Mannose → H+ + IDP + D-mannose-6-phosphate  (cytosol)
   Genes: NZ_CP007443_1_1024
   KEGG R01327; MetaNetX MNXR105328

18. dATP:D-mannose 6-phosphotransferase, EC 2.7.1.1, 2.7.1.2
   dATP + D-Mannose → H+ + dADP + D-mannose-6-phosphate  (cytosol)
   Genes: NZ_CP007443_1_1024
   KEGG R01330; MetaNetX MNXR105329

19. ATP:beta-D-glucose 6-phosphotransferase, EC 2.7.1.1, 2.7.1.2
   beta-D-Glucose + ATP → H+ + ADP + beta-D-Glucose 6-phosphate  (cytosol)
   Genes: NZ_CP007443_1_1024
   KEGG R01600; MetaNetX MNXR107081

20. alpha-D-Glucose 6-phosphate ketol-isomerase, EC 5.3.1.9
   D-glucose-6-phosphate ⇌ beta-D-Glucose 6-phosphate  (cytosol)
   Genes: NZ_CP007443_1_242

21. ATP:Sedoheptulose 7-phosphate 1-phosphotransferase, EC 2.7.1.11
   ATP + Sedoheptulose7-phosphate → H+ + ADP + Sedoheptulose 1,7-bisphosphate  (cytosol)
   KEGG R01843; MetaNetX MNXR102510

22. CTP:Sedoheptulose 7-phosphate 1-phosphotransferase, EC 2.7.1.11
   CTP + Sedoheptulose7-phosphate → H+ + CDP + Sedoheptulose 1,7-bisphosphate  (cytosol)

23. UTP:Sedoheptulose 7-phosphate 1-phosphotransferase, EC 2.7.1.11
   UTP + Sedoheptulose7-phosphate → H+ + UDP + Sedoheptulose 1,7-bisphosphate  (cytosol)

24. ITP:Sedoheptulose 7-phosphate 1-phosphotransferase, EC 2.7.1.11
   ITP + Sedoheptulose7-phosphate → H+ + IDP + Sedoheptulose 1,7-bisphosphate  (cytosol)

25. ATP:D-glucosamine 6-phosphotransferase, EC 2.7.1.1, 2.7.1.2
   ATP + GLUM → H+ + ADP + D-Glucosamine phosphate  (cytosol)
   Genes: NZ_CP007443_1_1024
   KEGG R01961; MetaNetX MNXR100613

26. ITP:D-glucosamine 6-phosphotransferase, EC 2.7.1.1, 2.7.1.2
   ITP + GLUM → H+ + IDP + D-Glucosamine phosphate  (cytosol)
   Genes: NZ_CP007443_1_1024
   KEGG R01964; MetaNetX MNXR105330

27. dATP:D-glucosamine 6-phosphotransferase, EC 2.7.1.1, 2.7.1.2
   dATP + GLUM → H+ + D-Glucosamine phosphate + dADP  (cytosol)
   Genes: NZ_CP007443_1_1024
   KEGG R01965; MetaNetX MNXR105331

28. ATP:D-hexose 6-phosphotransferase, EC 2.7.1.1, 2.7.1.2
   ATP + D-Hexose → ADP + D-Hexose 6-phosphate  (cytosol)
   Genes: NZ_CP007443_1_1024
   KEGG R02848; MetaNetX MNXR107773

29. ITP:D-hexose 6-phosphotransferase, EC 2.7.1.1, 2.7.1.2
   ITP + D-Hexose → IDP + D-Hexose 6-phosphate  (cytosol)
   Genes: NZ_CP007443_1_1024
   KEGG R02849; MetaNetX MNXR107774

30. dATP:D-hexose 6-phosphotransferase, EC 2.7.1.1, 2.7.1.2
   dATP + D-Hexose → dADP + D-Hexose 6-phosphate  (cytosol)
   Genes: NZ_CP007443_1_1024
   KEGG R02850; MetaNetX MNXR107775

31. ATP:D-hexose 6-phosphotransferase, EC 2.7.1.1, 2.7.1.2
   ATP + Sorbitol → H+ + ADP + Sorbitol 6-phosphate  (cytosol)
   Genes: NZ_CP007443_1_1024
   KEGG R02865; MetaNetX MNXR107786

32. ITP:D-hexose 6-phosphotransferase, EC 2.7.1.1, 2.7.1.2
   ITP + Sorbitol → H+ + IDP + Sorbitol 6-phosphate  (cytosol)
   Genes: NZ_CP007443_1_1024
   KEGG R02867; MetaNetX MNXR107788

33. dATP:D-hexose 6-phosphotransferase, EC 2.7.1.1, 2.7.1.2
   Sorbitol + dATP → H+ + dADP + Sorbitol 6-phosphate  (cytosol)
   Genes: NZ_CP007443_1_1024
   KEGG R02868; MetaNetX MNXR107789

34. ATP:D-tagatose-6-phosphate 1-phosphotransferase, EC 2.7.1.11
   ATP + D-Tagatose 6-phosphate → H+ + ADP + D-Tagatose 1,6-biphosphate  (cytosol)
   KEGG R03236; MetaNetX MNXR102509

35. CTP:D-Tagatose 6-phosphate 1-phosphotransferase, EC 2.7.1.11
   CTP + D-Tagatose 6-phosphate → H+ + CDP + D-Tagatose 1,6-biphosphate  (cytosol)
   KEGG R03237; MetaNetX MNXR108039

36. UTP:D-Tagatose 6-phosphate 1-phosphotransferase, EC 2.7.1.11
   UTP + D-Tagatose 6-phosphate → H+ + UDP + D-Tagatose 1,6-biphosphate  (cytosol)
   KEGG R03238; MetaNetX MNXR108040

37. ITP:D-Tagatose 6-phosphate 1-phosphotransferase, EC 2.7.1.11
   ITP + D-Tagatose 6-phosphate → H+ + IDP + D-Tagatose 1,6-biphosphate  (cytosol)
   KEGG R03239; MetaNetX MNXR108041

38. D-glucose transport in via proton symport
   D-Glucose [extracellular space] + H+ [extracellular space] → H+ [cytosol] + D-Glucose [cytosol]
   Genes: NZ_CP007443_1_1492
   MetaNetX MNXR100238

39. ATP:D-glucose 6-phosphotransferase, EC 2.7.1.1, 2.7.1.2
   D-Glucose + ATP → H+ + ADP + D-glucose-6-phosphate  (cytosol)
   Genes: NZ_CP007443_1_1024
   KEGG R00299; MetaNetX MNXR100612

40. ITP:D-glucose 6-phosphotransferase, EC 2.7.1.1, 2.7.1.2
   D-Glucose + ITP → H+ + D-glucose-6-phosphate + IDP  (cytosol)
   Genes: NZ_CP007443_1_1024
   KEGG R00725; MetaNetX MNXR105324

41. dATP:D-glucose 6-phosphotransferase, EC 2.7.1.1, 2.7.1.2
   D-Glucose + dATP → H+ + D-glucose-6-phosphate + dADP  (cytosol)
   Genes: NZ_CP007443_1_1024
   KEGG R01139; MetaNetX MNXR105325

42. sn-glycerol-1-phosphate phosphohydrolase, EC 3.1.3.21
   H2O + DL-Glyceryl 1-phosphate → Phosphate + H+ + Glycerol  (cytosol)
   Genes: NZ_CP007443_1_987
   KEGG R08658; MetaNetX MNXR112173

43. ITP:D-glucose 6-phosphotransferase, EC 2.7.1.1, 2.7.1.2
   ITP + ALPHA-D-GLUCOSE → H+ + IDP + 6-O-phosphonato-alpha-D-glucopyranose  (cytosol)
   Genes: NZ_CP007443_1_1024

44. alpha-D-Glucose 6-phosphate ketol-isomerase, EC 5.3.1.9
   6-O-phosphonato-alpha-D-glucopyranose ⇌ 6-O-phosphonato-beta-D-fructofuranose  (cytosol)
   Genes: NZ_CP007443_1_242

45. CTP:D-fructose-6-phosphate 1-phosphotransferase, EC 2.7.1.11
   CTP + 6-O-phosphonato-beta-D-fructofuranose → H+ + CDP + 1,6-di-O-phosphonato-beta-D-fructofuranose  (cytosol)

46. UTP:D-fructose-6-phosphate 1-phosphotransferase, EC 2.7.1.11
   UTP + 6-O-phosphonato-beta-D-fructofuranose → H+ + UDP + 1,6-di-O-phosphonato-beta-D-fructofuranose  (cytosol)

47. ITP:D-fructose-6-phosphate 1-phosphotransferase, EC 2.7.1.11
   ITP + 6-O-phosphonato-beta-D-fructofuranose → H+ + IDP + 1,6-di-O-phosphonato-beta-D-fructofuranose  (cytosol)

48. ATP:D-fructose-6-phosphate 1-phosphotransferase, EC 2.7.1.11
   ATP + 6-O-phosphonato-beta-D-fructofuranose → H+ + ADP + 1,6-di-O-phosphonato-beta-D-fructofuranose  (cytosol)

49. ITP:D-glucose 6-phosphotransferase, EC 2.7.1.1, 2.7.1.2
   beta-D-Glucose + ITP → H+ + IDP + beta-D-Glucose 6-phosphate  (cytosol)
   Genes: NZ_CP007443_1_1024

50. ATP:D-fructose 6-phosphotransferase, EC 2.7.1.1, 2.7.1.2
   ATP + D-Fructose → H+ + ADP + 6-O-phosphonato-beta-D-fructofuranose  (cytosol)
   Genes: NZ_CP007443_1_1024

51. ITP:D-fructose 6-phosphotransferase, EC 2.7.1.1, 2.7.1.2
   D-Fructose + ITP → H+ + IDP + 6-O-phosphonato-beta-D-fructofuranose  (cytosol)
   Genes: NZ_CP007443_1_1024

52. dATP:D-glucose 6-phosphotransferase, EC 2.7.1.1, 2.7.1.2
   dATP + ALPHA-D-GLUCOSE → H+ + dADP + 6-O-phosphonato-alpha-D-glucopyranose  (cytosol)
   Genes: NZ_CP007443_1_1024

53. dATP:D-glucose 6-phosphotransferase, EC 2.7.1.1, 2.7.1.2
   beta-D-Glucose + dATP → H+ + dADP + beta-D-Glucose 6-phosphate  (cytosol)
   Genes: NZ_CP007443_1_1024

54. dATP:D-fructose 6-phosphotransferase, EC 2.7.1.1, 2.7.1.2
   D-Fructose + dATP → H+ + dADP + 6-O-phosphonato-beta-D-fructofuranose  (cytosol)
   Genes: NZ_CP007443_1_1024

55. ATP:D-mannose 6-phosphotransferase, EC 2.7.1.1, 2.7.1.2
   ATP + ALPHA-D-MANNOSE → H+ + ADP + D-mannose-6-phosphate  (cytosol)
   Genes: NZ_CP007443_1_1024

56. ATP:D-mannose 6-phosphotransferase, EC 2.7.1.1, 2.7.1.2
   ATP + beta-D-Mannose → H+ + ADP + D-mannose-6-phosphate  (cytosol)
   Genes: NZ_CP007443_1_1024

57. ITP:D-mannose 6-phosphotransferase, EC 2.7.1.1, 2.7.1.2
   ITP + ALPHA-D-MANNOSE → H+ + IDP + D-mannose-6-phosphate  (cytosol)
   Genes: NZ_CP007443_1_1024

58. ITP:D-mannose 6-phosphotransferase, EC 2.7.1.1, 2.7.1.2
   ITP + beta-D-Mannose → H+ + IDP + D-mannose-6-phosphate  (cytosol)
   Genes: NZ_CP007443_1_1024

59. dATP:D-mannose 6-phosphotransferase, EC 2.7.1.1, 2.7.1.2
   dATP + ALPHA-D-MANNOSE → H+ + dADP + D-mannose-6-phosphate  (cytosol)
   Genes: NZ_CP007443_1_1024

60. dATP:D-mannose 6-phosphotransferase, EC 2.7.1.1, 2.7.1.2
   dATP + beta-D-Mannose → H+ + dADP + D-mannose-6-phosphate  (cytosol)
   Genes: NZ_CP007443_1_1024

61. ATP:alpha-D-glucose 6-phosphotransferase, EC 2.7.1.1, 2.7.1.2
   ATP + ALPHA-D-GLUCOSE → H+ + ADP + 6-O-phosphonato-alpha-D-glucopyranose  (cytosol)
   Genes: NZ_CP007443_1_1024

62. ATP:D-glucosamine 6-phosphotransferase, EC 2.7.1.1, 2.7.1.2
   ATP + beta-D-Glucosamine → H+ + ADP + D-Glucosamine phosphate  (cytosol)
   Genes: NZ_CP007443_1_1024

63. ITP:D-glucosamine 6-phosphotransferase, EC 2.7.1.1, 2.7.1.2
   ITP + beta-D-Glucosamine → H+ + IDP + D-Glucosamine phosphate  (cytosol)
   Genes: NZ_CP007443_1_1024

64. dATP:D-glucosamine 6-phosphotransferase, EC 2.7.1.1, 2.7.1.2
   dATP + beta-D-Glucosamine → H+ + D-Glucosamine phosphate + dADP  (cytosol)
   Genes: NZ_CP007443_1_1024

65. ATP:D-fructose 6-phosphotransferase, EC 2.7.1.1, 2.7.1.2
   ATP + FRUCTOSE → H+ + ADP + 6-O-phosphonato-beta-D-fructofuranose  (cytosol)
   Genes: NZ_CP007443_1_1024

66. alpha-glycerophosphatase, EC 3.1.3.21
   H2O + 2,3-dihydroxypropyl phosphate → Phosphate + Glycerol  (cytosol)
   Genes: NZ_CP007443_1_987

Genes: NZ_CP007443_1_1024, NZ_CP007443_1_242, NZ_CP007443_1_987, NZ_CP007443_1_194, NZ_CP007443_1_53, NZ_CP007443_1_1492